A KEGG organism pathway
Organism: Aeromonas sp. ASNIH5 (Prokaryotes > Bacteria > other Gammaproteobacteria > Aeromonas)
Genes are placed on KEGG's reference pathway by orthology. The organism may not use every step.
Only part of this genome's gene assignments is listed here.

Reaction sequence 1 (genes listed for only part of it)
1) alpha-D-Glucose => alpha-D-Glucose 6-phosphate. Reaction R01786 or R02189 or R09085.
2) alpha-D-Glucose 6-phosphate <=> D-Fructose 6-phosphate. Reaction R13199.
3) D-Fructose 6-phosphate => D-Fructose 1,6-bisphosphate. ATP + D-Fructose 6-phosphate <=> ADP + D-Fructose 1,6-bisphosphate (R00756, EC 2.7.1.11). Catalysed by 6-phosphofructokinase 1: pfkA (C2U30_02145).
4) D-Fructose 1,6-bisphosphate <=> Glycerone phosphate + D-Glyceraldehyde 3-phosphate. Reaction R01068.
5) Glycerone phosphate <=> D-Glyceraldehyde 3-phosphate. D-Glyceraldehyde 3-phosphate <=> Glycerone phosphate (R01015, EC 5.3.1.1). Catalysed by triosephosphate isomerase (TIM): C2U30_02150, C2U30_08450.
6) D-Glyceraldehyde 3-phosphate <=> 3-Phospho-D-glyceroyl phosphate. D-Glyceraldehyde 3-phosphate + Orthophosphate + NAD+ <=> 3-Phospho-D-glyceroyl phosphate + NADH + H+ (R01061, EC 1.2.1.12, 1.2.1.59). Catalysed by glyceraldehyde 3-phosphate dehydrogenase (phosphorylating): C2U30_08700, gap (C2U30_18435); glyceraldehyde-3-phosphate dehydrogenase (NAD(P)+) (phosphorylating): C2U30_09530. Alternatively: D-Glyceraldehyde 3-phosphate + Orthophosphate + NADP+ <=> 3-Phospho-D-glyceroyl phosphate + NADPH + H+ (R01063, EC 1.2.1.59). Catalysed by glyceraldehyde-3-phosphate dehydrogenase (NAD(P)+) (phosphorylating): C2U30_09530.
7) 3-Phospho-D-glyceroyl phosphate <=> 3-Phospho-D-glycerate. ATP + 3-Phospho-D-glycerate <=> ADP + 3-Phospho-D-glyceroyl phosphate (R01512, EC 2.7.2.3). Catalysed by phosphoglycerate kinase: pgk (C2U30_10660).
8) 3-Phospho-D-glycerate <=> 2-Phospho-D-glycerate. Reaction R01518.
9) 2-Phospho-D-glycerate <=> Phosphoenolpyruvate. Reaction R00658.
10) Phosphoenolpyruvate => Pyruvate. ATP + Pyruvate <=> ADP + Phosphoenolpyruvate (R00200, EC 2.7.1.40). Catalysed by pyruvate kinase: C2U30_21520, pyk (C2U30_22140).

Reaction sequence 2 (genes listed for only part of it)
1) Oxaloacetate + Propanoyl-CoA <=> 2-Methylcitrate. Reaction R00931.
2) 2-Methylcitrate => 2-Methyl-trans-aconitate. 2-Methylcitrate <=> 2-Methyl-trans-aconitate + H2O (R11263, EC 4.2.1.117). Catalysed by 2-methylcitrate dehydratase (2-methyl-trans-aconitate forming): acnD (C2U30_00835).
3) 2-Methyl-trans-aconitate <=> (Z)-But-2-ene-1,2,3-tricarboxylate (R11264, EC 5.3.3.-). Catalysed by 2-methylaconitate isomerase: prpF (C2U30_00830).
4) (Z)-But-2-ene-1,2,3-tricarboxylate <=> (2S,3R)-3-Hydroxybutane-1,2,3-tricarboxylate. (2S,3R)-3-Hydroxybutane-1,2,3-tricarboxylate <=> (Z)-But-2-ene-1,2,3-tricarboxylate + H2O (R04425, EC 4.2.1.99). Catalysed by aconitate hydratase 2 / 2-methylisocitrate dehydratase: acnB (C2U30_17040).
5) (2S,3R)-3-Hydroxybutane-1,2,3-tricarboxylate <=> Succinate. (2S,3R)-3-Hydroxybutane-1,2,3-tricarboxylate <=> Pyruvate + Succinate (R00409, EC 4.1.3.30). Catalysed by isocitrate/methylisocitrate lyase: C2U30_00085.
6) Succinate <=> Fumarate. Quinone + Succinate <=> Hydroquinone + Fumarate (R02164, EC 1.3.5.1). Catalysed by succinate dehydrogenase flavoprotein subunit: C2U30_04405; succinate dehydrogenase iron-sulfur subunit: sdhB (C2U30_04400); succinate dehydrogenase cytochrome b subunit: C2U30_04415; succinate dehydrogenase membrane anchor subunit: sdhD (C2U30_04410); succinate dehydrogenase flavoprotein subunit: C2U30_08000; succinate dehydrogenase iron-sulfur subunit: C2U30_08005; succinate dehydrogenase subunit C: C2U30_08010; succinate dehydrogenase subunit D: C2U30_08015.
7) Fumarate <=> (S)-Malate. (S)-Malate <=> Fumarate + H2O (R01082, EC 4.2.1.2). Catalysed by fumarate hydratase, class II: fumC (C2U30_19805).
8) (S)-Malate <=> Oxaloacetate. (S)-Malate + NAD+ <=> Oxaloacetate + NADH + H+ (R00342, EC 1.1.1.37). Catalysed by malate dehydrogenase: C2U30_17670.

Reaction sequence 3
1) Acetyl-CoA + Oxaloacetate <=> Citrate. Citrate + CoA <=> Acetyl-CoA + H2O + Oxaloacetate (R00351, EC 2.3.3.1). Catalysed by citrate synthase: gltA (C2U30_04420).
2) Citrate => cis-Aconitate. Citrate <=> cis-Aconitate + H2O (R01325, EC 4.2.1.3). Catalysed by aconitate hydratase 2 / 2-methylisocitrate dehydratase: acnB.
3) cis-Aconitate => Isocitrate. Isocitrate <=> cis-Aconitate + H2O (R01900, EC 4.2.1.3). Catalysed by aconitate hydratase 2 / 2-methylisocitrate dehydratase: acnB.
4) Isocitrate => Glyoxylate. Isocitrate <=> Succinate + Glyoxylate (R00479, EC 4.1.3.1). Catalysed by isocitrate/methylisocitrate lyase: C2U30_00085.
5) Acetyl-CoA + Glyoxylate <=> (S)-Malate. (S)-Malate + CoA <=> Acetyl-CoA + H2O + Glyoxylate (R00472, EC 2.3.3.9). Catalysed by malate synthase: C2U30_00090.
6) (S)-Malate <=> Oxaloacetate. Reaction R00342 (C2U30_17670), as in step 8 of reaction sequence 2.

Reaction sequence 4 (genes listed for only part of it)
1) D-Fructose 6-phosphate + D-Glyceraldehyde 3-phosphate <=> D-Erythrose 4-phosphate + D-Xylulose 5-phosphate (R01067, EC 2.2.1.1). Catalysed by transketolase: tkt (C2U30_07525).
2) D-Erythrose 4-phosphate + D-Fructose 6-phosphate <=> Sedoheptulose 7-phosphate + D-Glyceraldehyde 3-phosphate. Sedoheptulose 7-phosphate + D-Glyceraldehyde 3-phosphate <=> D-Erythrose 4-phosphate + D-Fructose 6-phosphate (R08575, EC 2.2.1.2). Catalysed by transaldolase: tal (C2U30_07585).
3) Sedoheptulose 7-phosphate + D-Glyceraldehyde 3-phosphate <=> D-Ribose 5-phosphate + D-Xylulose 5-phosphate (R01641, EC 2.2.1.1). Catalysed by transketolase: tkt.
4) D-Xylulose 5-phosphate <=> D-Ribulose 5-phosphate. Reaction R01529.
5) D-Ribulose 5-phosphate <=> D-Ribose 5-phosphate. D-Ribose 5-phosphate <=> D-Ribulose 5-phosphate (R01056, EC 5.3.1.6). Catalysed by ribose 5-phosphate isomerase A: C2U30_00540.

Reaction sequence 5
1) Pyruvate + Thiamin diphosphate => 2-(alpha-Hydroxyethyl)thiamine diphosphate. Pyruvate + Thiamin diphosphate <=> 2-(alpha-Hydroxyethyl)thiamine diphosphate + CO2 (R00014, EC 1.2.4.1). Catalysed by pyruvate dehydrogenase E1 component: aceE (C2U30_17005).
2) 2-(alpha-Hydroxyethyl)thiamine diphosphate + Enzyme N6-(lipoyl)lysine <=> [Dihydrolipoyllysine-residue acetyltransferase] S-acetyldihydrolipoyllysine + Thiamin diphosphate (R03270, EC 1.2.4.1). Catalysed by pyruvate dehydrogenase E1 component: aceE.
3) [Dihydrolipoyllysine-residue acetyltransferase] S-acetyldihydrolipoyllysine => Acetyl-CoA + Enzyme N6-(dihydrolipoyl)lysine. Acetyl-CoA + Enzyme N6-(dihydrolipoyl)lysine <=> CoA + [Dihydrolipoyllysine-residue acetyltransferase] S-acetyldihydrolipoyllysine (R02569, EC 2.3.1.12). Catalysed by pyruvate dehydrogenase E2 component (dihydrolipoyllysine-residue acetyltransferase): aceF (C2U30_17010).
- Alternative to steps 1-3: Pyruvate => Acetyl-CoA. Pyruvate + CoA + NAD+ <=> Acetyl-CoA + CO2 + NADH + H+ (R00209, EC 1.2.1.104). Catalysed by pyruvate dehydrogenase E1 component: aceE; dihydrolipoyl dehydrogenase: lpdA (C2U30_17015); pyruvate dehydrogenase E2 component (dihydrolipoyllysine-residue acetyltransferase): aceF. Alternatively: 2 Reduced ferredoxin + Acetyl-CoA + CO2 + 2 H+ <=> 2 Oxidized ferredoxin + Pyruvate + CoA (R01196, EC 1.2.7.1). Catalysed by pyruvate-ferredoxin/flavodoxin oxidoreductase: nifJ (C2U30_06540). Alternatively: Pyruvate + CoA + Oxidized flavodoxin <=> Acetyl-CoA + CO2 + Reduced flavodoxin (R10866, EC 1.2.8.1). Catalysed by pyruvate-ferredoxin/flavodoxin oxidoreductase: nifJ.
4) Enzyme N6-(dihydrolipoyl)lysine => Enzyme N6-(lipoyl)lysine. Enzyme N6-(dihydrolipoyl)lysine + NAD+ <=> Enzyme N6-(lipoyl)lysine + NADH + H+ (R07618, EC 1.8.1.4). Catalysed by dihydrolipoyl dehydrogenase: lpdA.

Reaction sequence 6
1) L-Serine => O-Acetyl-L-serine. L-Serine + Acetyl-CoA <=> O-Acetyl-L-serine + CoA (R00586, EC 2.3.1.30). Catalysed by serine O-acetyltransferase: C2U30_15235.
2) O-Acetyl-L-serine + Hydrogen sulfide => L-Cysteine. O-Acetyl-L-serine + Hydrogen sulfide <=> L-Cysteine + Acetate (R00897, EC 2.5.1.47). Catalysed by cysteine synthase: cysK (C2U30_21295).

Reaction sequence 7
1) Acetyl-CoA <=> Acetyl phosphate. Acetyl-CoA + Orthophosphate <=> CoA + Acetyl phosphate (R00230, EC 2.3.1.8). Catalysed by phosphate acetyltransferase: C2U30_18910.
2) Acetyl phosphate <=> Acetate. ATP + Acetate <=> ADP + Acetyl phosphate (R00315, EC 2.7.2.1). Catalysed by acetate kinase: C2U30_09565, C2U30_09925, C2U30_18915.

Reaction sequence 8 (genes listed for only part of it)
1) Acetyl-CoA <=> Pyruvate. Reaction R01196 (nifJ), as in the alternative to steps 1-3 of reaction sequence 5. Alternatively: Reaction R10866 (nifJ), as in the alternative to steps 1-3 of reaction sequence 5.
2) Pyruvate => Phosphoenolpyruvate. ATP + Pyruvate + H2O <=> AMP + Phosphoenolpyruvate + Orthophosphate (R00199, EC 2.7.9.2). Catalysed by pyruvate, water dikinase: C2U30_00715.
3) Phosphoenolpyruvate => Oxaloacetate. Orthophosphate + Oxaloacetate <=> H2O + Phosphoenolpyruvate + CO2 (R00345, EC 4.1.1.31). Catalysed by phosphoenolpyruvate carboxylase: C2U30_10835.
4) Oxaloacetate <=> (S)-Malate. Reaction R00342 (C2U30_17670), as in step 8 of reaction sequence 2.
5) (S)-Malate <=> Fumarate. Reaction R01082 (fumC), as in step 7 of reaction sequence 2.
6) Fumarate <=> Succinate. Reaction R02164 (C2U30_04405, sdhB, C2U30_04415, sdhD, C2U30_08000, C2U30_08005, C2U30_08010, C2U30_08015), as in step 6 of reaction sequence 2.
7) Succinate <=> Succinyl-CoA. ATP + Succinate + CoA <=> ADP + Orthophosphate + Succinyl-CoA (R00405, EC 6.2.1.5). Catalysed by succinyl-CoA synthetase alpha subunit: C2U30_04380.
8) Succinyl-CoA <=> 2-Oxoglutarate. Reaction R01197.
9) 2-Oxoglutarate <=> Isocitrate. Reaction R00267.
10) Isocitrate => cis-Aconitate. Reaction R01900 (acnB), as in step 3 of reaction sequence 3.
11) cis-Aconitate => Citrate. Reaction R01325 (acnB), as in step 2 of reaction sequence 3.
12) Citrate => (3S)-Citryl-CoA. Reaction R01322.
13) (3S)-Citryl-CoA => Oxaloacetate + Acetyl-CoA. Reaction R00354.

Reaction sequence 9 (genes listed for only part of it)
1) Glycine + Lipoylprotein => [Protein]-S8-aminomethyldihydrolipoyllysine + CO2. Reaction R03425.
2) [Protein]-S8-aminomethyldihydrolipoyllysine + Tetrahydrofolate <=> Dihydrolipoylprotein + 5,10-Methylenetetrahydrofolate + Ammonia (R04125, EC 2.1.2.10). Catalysed by glycine cleavage system T protein (aminomethyltransferase): gcvT (C2U30_01075).
3) Dihydrolipoylprotein => Lipoylprotein. Dihydrolipoylprotein + NAD+ <=> Lipoylprotein + NADH + H+ (R03815, EC 1.8.1.4). Catalysed by dihydrolipoyl dehydrogenase: lpdA.
4) From the substrate of step 2: Glycine + Tetrahydrofolate => Ammonia + 5,10-Methylenetetrahydrofolate. Glycine + Tetrahydrofolate + NAD+ <=> 5,10-Methylenetetrahydrofolate + Ammonia + CO2 + NADH + H+ (R01221, EC 1.4.1.27). Catalysed by dihydrolipoyl dehydrogenase: lpdA; glycine cleavage system T protein (aminomethyltransferase): gcvT; glycine cleavage system H protein: gcvH (C2U30_01080).

Reaction sequence 10 (genes listed for only part of it)
1) 3-Phospho-D-glycerate => 3-Phosphonooxypyruvate. Reaction R01513.
2) 3-Phosphonooxypyruvate => O-Phospho-L-serine. O-Phospho-L-serine + 2-Oxoglutarate <=> 3-Phosphonooxypyruvate + L-Glutamate (R04173, EC 2.6.1.52). Catalysed by phosphoserine aminotransferase: C2U30_04620.
3) O-Phospho-L-serine => L-Serine. O-Phospho-L-serine + H2O <=> L-Serine + Orthophosphate (R00582, EC 3.1.3.3). Catalysed by phosphoserine phosphatase: serB (C2U30_17430).

Further reactions
- Acetyl-CoA => Malonyl-CoA. ATP + Acetyl-CoA + HCO3- <=> ADP + Orthophosphate + Malonyl-CoA (R00742, EC 6.4.1.2). Catalysed by acetyl-CoA carboxylase, biotin carboxylase subunit: accC (C2U30_08625); acetyl-CoA carboxylase carboxyl transferase subunit alpha: C2U30_20575; acetyl-CoA carboxylase carboxyl transferase subunit beta: C2U30_00780; acetyl-CoA carboxylase biotin carboxyl carrier protein: C2U30_08620.
- 3-Hydroxypropionyl-CoA => Propenoyl-CoA. 3-Hydroxypropionyl-CoA <=> Propenoyl-CoA + H2O (R03045, EC 4.2.1.17). Catalysed by 3-hydroxyacyl-CoA dehydrogenase / enoyl-CoA hydratase / 3-hydroxybutyryl-CoA epimerase: fadJ (C2U30_03325); 3-hydroxyacyl-CoA dehydrogenase / enoyl-CoA hydratase / 3-hydroxybutyryl-CoA epimerase / enoyl-CoA isomerase: fadB (C2U30_15005).
- Crotonoyl-CoA <=> (S)-3-Hydroxybutanoyl-CoA. (S)-3-Hydroxybutanoyl-CoA <=> Crotonoyl-CoA + H2O (R03026, EC 4.2.1.17). Catalysed by 3-hydroxyacyl-CoA dehydrogenase / enoyl-CoA hydratase / 3-hydroxybutyryl-CoA epimerase: fadJ; 3-hydroxyacyl-CoA dehydrogenase / enoyl-CoA hydratase / 3-hydroxybutyryl-CoA epimerase / enoyl-CoA isomerase: fadB.
- (S)-3-Hydroxybutanoyl-CoA <=> Acetoacetyl-CoA. (S)-3-Hydroxybutanoyl-CoA + NAD+ <=> Acetoacetyl-CoA + NADH + H+ (R01975, EC 1.1.1.35). Catalysed by 3-hydroxyacyl-CoA dehydrogenase / enoyl-CoA hydratase / 3-hydroxybutyryl-CoA epimerase: fadJ; 3-hydroxyacyl-CoA dehydrogenase / enoyl-CoA hydratase / 3-hydroxybutyryl-CoA epimerase / enoyl-CoA isomerase: fadB.
- Acetoacetyl-CoA <=> Acetyl-CoA. 2 Acetyl-CoA <=> CoA + Acetoacetyl-CoA (R00238, EC 2.3.1.9). Catalysed by acetyl-CoA C-acetyltransferase: C2U30_03390, C2U30_14280.
- D-Fructose 1,6-bisphosphate => D-Fructose 6-phosphate. D-Fructose 1,6-bisphosphate + H2O <=> D-Fructose 6-phosphate + Orthophosphate (R00762, EC 3.1.3.11). Catalysed by fructose-1,6-bisphosphatase II: glpX (C2U30_16620); fructose-1,6-bisphosphatase I: C2U30_03975.
- Glycine => L-Serine. 5,10-Methylenetetrahydrofolate + Glycine + H2O <=> Tetrahydrofolate + L-Serine (R00945, EC 2.1.2.1). Catalysed by glycine hydroxymethyltransferase: glyA (C2U30_08580).
- Hydroxypyruvate => D-Glycerate. D-Glycerate + NAD+ <=> Hydroxypyruvate + NADH + H+ (R01388, EC 1.1.1.29). Catalysed by glycerate dehydrogenase: C2U30_08120.
- D-Glucono-1,5-lactone 6-phosphate => 6-Phospho-D-gluconate. D-Glucono-1,5-lactone 6-phosphate + H2O <=> 6-Phospho-D-gluconate (R02035, EC 3.1.1.31). Catalysed by 6-phosphogluconolactonase: C2U30_21505.
- (S)-Malate <=> Pyruvate. (S)-Malate + NAD+ <=> Pyruvate + CO2 + NADH + H+ (R00214, EC 1.1.1.38). Catalysed by malate dehydrogenase (oxaloacetate-decarboxylating): C2U30_21485.
- Acetate => Acetyl-CoA. ATP + Acetate + CoA <=> AMP + Diphosphate + Acetyl-CoA (R00235, EC 6.2.1.1). Catalysed by acetyl-CoA synthetase: acs (C2U30_08610).
- 5,10-Methylenetetrahydrofolate => 5-Methyltetrahydrofolate. 5-Methyltetrahydrofolate + NAD+ <=> 5,10-Methylenetetrahydrofolate + NADH + H+ (R07168, EC 1.5.1.54). Catalysed by methylenetetrahydrofolate reductase (NADH): metF (C2U30_12055).
- Propanoyl-CoA => Propenoyl-CoA. Propanoyl-CoA + Oxygen <=> Propenoyl-CoA + Hydrogen peroxide (R12356, EC 1.3.3.6). Catalysed by acyl-CoA oxidase: C2U30_04925.
- 3-Oxopropanoate => Acetyl-CoA. 3-Oxopropanoate + CoA + NAD+ <=> Acetyl-CoA + CO2 + NADH + H+ (R00705, EC 1.2.1.18, 1.2.1.27). Catalysed by malonate-semialdehyde dehydrogenase (acetylating) / methylmalonate-semialdehyde dehydrogenase: mmsA (C2U30_03815), mmsA (C2U30_15505).
- 3-Oxopropanoate => Acetyl-CoA. 3-Oxopropanoate + CoA + NADP+ <=> Acetyl-CoA + CO2 + NADPH + H+ (R00706, EC 1.2.1.18). Catalysed by malonate-semialdehyde dehydrogenase (acetylating) / methylmalonate-semialdehyde dehydrogenase: mmsA.
- Oxaloacetate => Phosphoenolpyruvate. ATP + Oxaloacetate <=> ADP + Phosphoenolpyruvate + CO2 (R00341, EC 4.1.1.49). Catalysed by phosphoenolpyruvate carboxykinase (ATP): pckA (C2U30_11035).
- (S)-Malate <=> Pyruvate + CO2. (S)-Malate + NADP+ <=> Pyruvate + CO2 + NADPH + H+ (R00216, EC 1.1.1.40). Catalysed by malate dehydrogenase (oxaloacetate-decarboxylating)(NADP+): C2U30_13315.
- Citrate <=> Isocitrate (R01324, EC 4.2.1.3). Catalysed by aconitate hydratase 2 / 2-methylisocitrate dehydratase: acnB.
- Crotonoyl-CoA => Butanoyl-CoA. Butanoyl-CoA + NAD+ <=> Crotonoyl-CoA + NADH + H+ (R01171, EC 1.3.1.44). Catalysed by enoyl-[acyl-carrier protein] reductase / trans-2-enoyl-CoA reductase (NAD+): C2U30_05340, C2U30_13715.
- Butanoyl-CoA => Crotonoyl-CoA. Butanoyl-CoA + FAD <=> FADH2 + Crotonoyl-CoA (R01175, EC 1.3.3.6). Catalysed by acyl-CoA oxidase: C2U30_04925.
- 2-Oxoglutarate => Succinyl-CoA. 2-Oxoglutarate + CoA + NAD+ <=> Succinyl-CoA + CO2 + NADH + H+ (R08549, EC 1.2.1.105). Catalysed by dihydrolipoyl dehydrogenase: lpdA; 2-oxoglutarate dehydrogenase E2 component (dihydrolipoamide succinyltransferase): C2U30_04390.
- L-Serine => Ammonia + Pyruvate. L-Serine <=> Pyruvate + Ammonia (R00220, EC 4.3.1.17, 4.3.1.19). Catalysed by L-serine dehydratase: C2U30_03420; threonine dehydratase: ilvA (C2U30_13350).
- Ammonia => Carbamoyl phosphate. ATP + Ammonia + HCO3- <=> ADP + Carbamoyl phosphate + H2O (R00150, EC 2.7.2.2). Catalysed by carbamate kinase: arcC (C2U30_12985).
- D-Gluconic acid => 6-Phospho-D-gluconate. ATP + D-Gluconic acid <=> ADP + 6-Phospho-D-gluconate (R01737, EC 2.7.1.12). Catalysed by gluconokinase: idnK (C2U30_15705).
- Formaldehyde => Formate. S-Formylglutathione + H2O <=> Formate + Glutathione (R00527, EC 3.1.2.12). Catalysed by S-formylglutathione hydrolase: fghA (C2U30_15345).
- Formaldehyde => Formate. S-(Hydroxymethyl)glutathione + NAD+ <=> S-Formylglutathione + NADH + H+ (R06983, EC 1.1.1.284). Catalysed by S-(hydroxymethyl)glutathione dehydrogenase / alcohol dehydrogenase: C2U30_15350.

This pathway is Carbon metabolism - Aeromonas sp. ASNIH5.
KEGG pathway aes01200
Class: Pathway map

Carbon metabolism is the most basic aspect of life. This map presents an overall view of central carbon metabolism, where the number of carbons is shown for each compound denoted by a circle, excluding a cofactor (CoA, CoM, THF, or THMPT) that is replaced by an asterisk. The map contains carbon utilization pathways of glycolysis (map00010), pentose phosphate pathway (map00030), and citrate cycle (map00020), and six known carbon fixation pathways (map00710 and map00720) as well as some pathways of methane metabolism (map00680). The six carbon fixation pathways are: (1) reductive pentose phosphate cycle (Calvin cycle) in plants and cyanobacteria that perform oxygenic photosynthesis, (2) reductive citrate cycle in photosynthetic green sulfur bacteria and some chemolithoautotrophs, (3) 3-hydroxypropionate bi-cycle in photosynthetic green nonsulfur bacteria, two variants of 4-hydroxybutyrate pathways in Crenarchaeota called (4) hydroxypropionate-hydroxybutyrate cycle and (5) dicarboxylate-hydroxybutyrate cycle, and (6) reductive acetyl-CoA pathway in methanogenic bacteria.

Modules complete in this genome
- Cysteine biosynthesis, serine => cysteine (M00021)
- Citrate cycle, first carbon oxidation, oxaloacetate => 2-oxoglutarate (M00010)
- Citrate cycle, second carbon oxidation, 2-oxoglutarate => oxaloacetate (M00011)
- Glyoxylate cycle (M00012)
- Glycolysis, core module involving three-carbon compounds (M00002)
- Glycolysis (Embden-Meyerhof pathway), glucose => pyruvate (M00001)
- Pentose phosphate pathway, non-oxidative phase, fructose-6P => ribose-5P (M00007)
- Phosphate acetyltransferase-acetate kinase pathway, acetyl-CoA => acetate (M00579)
- CAM (Crassulacean acid metabolism), dark (M00168)
- Pyruvate oxidation, pyruvate => acetyl-CoA (M00307)
- Methylcitrate cycle (M00982)
